Pathway: Pantothenate and CoA biosynthesis - Pseudomonas aeruginosa LESB58
KEGG pathway pag00770
Organism: Pseudomonas aeruginosa LESB58 (Prokaryotes > Bacteria > other Gammaproteobacteria > Pseudomonas)
The steps and any description are KEGG's general ones. This genome's genes are matched to them by orthology.
Class: Metabolism > Metabolism of cofactors and vitamins

Pantothenate biosynthesis, valine/L-aspartate => pantothenate (module M00119, complete in this genome):
1. L-Valine <=> 3-Methyl-2-oxobutanoic acid. L-Valine + 2-Oxoglutarate <=> 3-Methyl-2-oxobutanoic acid + L-Glutamate (R01214, EC 2.6.1.42). Catalysed by branched-chain amino acid aminotransferase: ilvE (PLES_54021).
2. 3-Methyl-2-oxobutanoic acid => 2-Dehydropantoate. 5,10-Methylenetetrahydrofolate + 3-Methyl-2-oxobutanoic acid + H2O <=> Tetrahydrofolate + 2-Dehydropantoate (R01226, EC 2.1.2.11). Catalysed by 3-methyl-2-oxobutanoate hydroxymethyltransferase: PLES_37291, panB (PLES_51141).
3. 2-Dehydropantoate <=> (R)-Pantoate. (R)-Pantoate + NADP+ <=> 2-Dehydropantoate + NADPH + H+ (R02472, EC 1.1.1.169). Catalysed by 2-dehydropantoate 2-reductase: PLES_35771, panE (PLES_47761).
4. New starting compound: L-Aspartate => beta-Alanine. L-Aspartate <=> beta-Alanine + CO2 (R00489, EC 4.1.1.11). Catalysed by aspartate 1-decarboxylase: panD (PLES_51161).
5. (R)-Pantoate + beta-Alanine => Pantothenate. ATP + (R)-Pantoate + beta-Alanine <=> AMP + Diphosphate + Pantothenate (R02473, EC 6.3.2.1). Catalysed by pantoate--beta-alanine ligase: panC (PLES_51151).

Coenzyme A biosynthesis, pantothenate => CoA (module M00120, complete in this genome):
1. Pantothenate => D-4'-Phosphopantothenate. ATP + Pantothenate <=> ADP + D-4'-Phosphopantothenate (R03018, EC 2.7.1.33). Catalysed by type III pantothenate kinase: PLES_06491.
2. D-4'-Phosphopantothenate => (R)-4'-Phosphopantothenoyl-L-cysteine. CTP + D-4'-Phosphopantothenate + L-Cysteine <=> CMP + Diphosphate + (R)-4'-Phosphopantothenoyl-L-cysteine (R04231, EC 6.3.2.5). Catalysed by phosphopantothenoylcysteine decarboxylase / phosphopantothenate---cysteine ligase: coaC (PLES_57151).
3. (R)-4'-Phosphopantothenoyl-L-cysteine => Pantetheine 4'-phosphate. (R)-4'-Phosphopantothenoyl-L-cysteine <=> Pantetheine 4'-phosphate + CO2 (R03269, EC 4.1.1.36). Catalysed by phosphopantothenoylcysteine decarboxylase / phosphopantothenate---cysteine ligase: coaC.
4. Pantetheine 4'-phosphate <=> Dephospho-CoA. ATP + Pantetheine 4'-phosphate <=> Diphosphate + Dephospho-CoA (R03035, EC 2.7.7.3). Catalysed by pantetheine-phosphate adenylyltransferase: coaD (PLES_03601).
5. Dephospho-CoA => CoA. ATP + Dephospho-CoA <=> ADP + CoA (R00130, EC 2.7.1.24). Catalysed by dephospho-CoA kinase: coaE (PLES_49121).

Pyrimidine degradation, uracil => beta-alanine, thymine => 3-aminoisobutanoate (module M00046, complete in this genome):
1. Uracil <=> 5,6-Dihydrouracil. 5,6-Dihydrouracil + NAD+ <=> Uracil + NADH + H+ (R00977, EC 1.3.1.1). Catalysed by dihydropyrimidine dehydrogenase (NAD+) subunit PreT: PLES_04381; dihydropyrimidine dehydrogenase (NAD+) subunit PreA: PLES_04371.
2. 5,6-Dihydrouracil => 3-Ureidopropionate. 5,6-Dihydrouracil + H2O <=> 3-Ureidopropionate (R02269, EC 3.5.2.2). Catalysed by dihydropyrimidinase: dht (PLES_04391).
3. 3-Ureidopropionate => beta-Alanine. 3-Ureidopropionate + H2O <=> beta-Alanine + CO2 + Ammonia (R00905, EC 3.5.1.6). Catalysed by beta-ureidopropionase / N-carbamoyl-L-amino-acid hydrolase: PLES_04411.
4. New starting compound: Thymine => (R)-5,6-Dihydrothymine. (R)-5,6-Dihydrothymine + NAD+ <=> Thymine + NADH + H+ (R11026, EC 1.3.1.1). Catalysed by dihydropyrimidine dehydrogenase (NAD+) subunit PreT: PLES_04381; dihydropyrimidine dehydrogenase (NAD+) subunit PreA: PLES_04371.
5. (R)-5,6-Dihydrothymine => (R)-3-Ureidoisobutyrate. (R)-5,6-Dihydrothymine + H2O <=> (R)-3-Ureidoisobutyrate (R03055, EC 3.5.2.2). Catalysed by dihydropyrimidinase: dht.
6. (R)-3-Ureidoisobutyrate => (R)-3-Amino-2-methylpropanoate. (R)-3-Ureidoisobutyrate + H2O <=> (R)-3-Amino-2-methylpropanoate + CO2 + Ammonia (R04666, EC 3.5.1.6). Catalysed by beta-ureidopropionase / N-carbamoyl-L-amino-acid hydrolase: PLES_04411.

Further reactions:
* 3-Aminopropanal => beta-Alanine. 3-Aminopropanal + NAD+ + H2O <=> beta-Alanine + NADH + H+ (R00904, EC 1.2.1.3). Catalysed by aldehyde dehydrogenase (NAD+): PLES_52851.
* Pantetheine 4'-phosphate <=> Dephospho-CoA. Dephospho-CoA + H2O <=> Pantetheine 4'-phosphate + AMP (R03036, EC 3.6.1.9). Catalysed by nucleoside triphosphate diphosphatase: PLES_43811.
* CoA + Apo-[acyl-carrier protein] => Acyl-carrier protein + Adenosine 3',5'-bisphosphate. CoA + Apo-[acyl-carrier protein] <=> Adenosine 3',5'-bisphosphate + Acyl-carrier protein (R01625, EC 2.7.8.7). Catalysed by enterobactin synthetase component D / holo-[acyl-carrier protein] synthase: pcpS (PLES_41561).
* Acyl-carrier protein => Pantetheine 4'-phosphate + Apo-[acyl-carrier protein]. Acyl-carrier protein + H2O <=> Pantetheine 4'-phosphate + Apo-[acyl-carrier protein] (R01623, EC 3.1.4.14). Catalysed by acyl carrier protein phosphodiesterase: PLES_47311.
* Pyruvate => (S)-2-Acetolactate. (S)-2-Acetolactate + CO2 <=> 2 Pyruvate (R00226, EC 2.2.1.6). Catalysed by acetolactate synthase I/II/III large subunit: PLES_07471, PLES_32871, PLES_39961, ilvI (PLES_50811); acetolactate synthase I/III small subunit: ilvH (PLES_50801).
* (S)-2-Acetolactate => (R)-2,3-Dihydroxy-3-methylbutanoate. (R)-2,3-Dihydroxy-3-methylbutanoate + NADP+ <=> (S)-2-Acetolactate + NADPH + H+ (R04439, EC 1.1.1.86). Catalysed by ketol-acid reductoisomerase: ilvC (PLES_50791).
* (R)-2,3-Dihydroxy-3-methylbutanoate => 3-Methyl-2-oxobutanoic acid. (R)-2,3-Dihydroxy-3-methylbutanoate <=> 3-Methyl-2-oxobutanoic acid + H2O (R04441, EC 4.2.1.9). Catalysed by dihydroxy-acid dehydratase: ilvD (PLES_03501).
* Pantetheine => Pantetheine 4'-phosphate. ATP + Pantetheine <=> ADP + Pantetheine 4'-phosphate (R02971, EC 2.7.1.33). Catalysed by type III pantothenate kinase: PLES_06491.
* N-((R)-Pantothenoyl)-L-cysteine => (R)-4'-Phosphopantothenoyl-L-cysteine. ATP + N-((R)-Pantothenoyl)-L-cysteine <=> ADP + (R)-4'-Phosphopantothenoyl-L-cysteine (R04391, EC 2.7.1.33). Catalysed by type III pantothenate kinase: PLES_06491.

Modules complete in this genome:
* Valine/isoleucine biosynthesis, pyruvate => valine / 2-oxobutanoate => isoleucine (M00019)
* Pyrimidine degradation, uracil => beta-alanine, thymine => 3-aminoisobutanoate (M00046)
* Pantothenate biosynthesis, valine/L-aspartate => pantothenate (M00119)
* Coenzyme A biosynthesis, pantothenate => CoA (M00120)
